P2_F2 (Mvgnu/glyclact): Transport, Outer Membrane Porin (part 2 of 2)
Organism: an organism or community that the file does not name
286 reactions and 10 genes.
The model file names no subsystems; reactions are grouped by the subsystem or pathway that their identifiers have in BiGG, VMH, KEGG or MetaCyc, so a group may be only a fragment of its pathway.

144. Glycerol-2-phosphate transport via diffusion (extracellular to periplasm) (GLYC2Ptex)
   Glycerol 2-phosphate [extracellular space] <-> Glycerol 2-phosphate [periplasm]
   Genes: GBIGEBHN_00655 or GBIGEBHN_00834 or GBIGEBHN_01073
   MetaNetX MNXR100319

145. Glycerol-3-phosphate transport via diffusion (extracellular to periplasm) (GLYC3Ptex)
   Glycerol 3-phosphate [extracellular space] <-> Glycerol 3-phosphate [periplasm]
   Genes: GBIGEBHN_00655 or GBIGEBHN_00834 or GBIGEBHN_01073
   Rhea 34967, 34968; MetaNetX MNXR100308

146. D-glycerate transport via diffusion (extracellular to periplasm) (GLYCAtex)
   (R)-Glycerate [extracellular space] <-> (R)-Glycerate [periplasm]
   Genes: GBIGEBHN_00655 or GBIGEBHN_00834 or GBIGEBHN_01073
   MetaNetX MNXR100323

147. Glycolate transport via diffusion (extracellular to periplasm) (GLYCLTtex)
   Glycolate [extracellular space] <-> Glycolate [periplasm]
   Genes: GBIGEBHN_00655 or GBIGEBHN_00834 or GBIGEBHN_01073
   Rhea 29447, 29448; MetaNetX MNXR100333

148. Glycerol transport via diffusion (extracellular to periplasm) (GLYCtex)
   Glycerol [extracellular space] <-> Glycerol [periplasm]
   Genes: GBIGEBHN_00655 or GBIGEBHN_00834 or GBIGEBHN_01073 or GBIGEBHN_01453 or GBIGEBHN_03331 or GBIGEBHN_04211
   Rhea 29675, 29676; MetaNetX MNXR100343

149. Glycine transport via diffusion (extracellular to periplasm) (GLYtex)
   Glycine [extracellular space] <-> Glycine [periplasm]
   Genes: GBIGEBHN_00655 or GBIGEBHN_00834 or GBIGEBHN_01073
   MetaNetX MNXR100371

150. GMP transport via diffusion (extracellular to periplasm) (GMPtex)
   GMP [extracellular space] <-> GMP [periplasm]
   Genes: GBIGEBHN_00655 or GBIGEBHN_00834 or GBIGEBHN_01073
   MetaNetX MNXR100386

151. Guanosine transport via diffusion (extracellular to periplasm) (GSNtex)
   Guanosine [extracellular space] <-> Guanosine [periplasm]
   Genes: GBIGEBHN_00655 or GBIGEBHN_00834 or GBIGEBHN_01073
   MetaNetX MNXR100433

152. Glutathione transport via diffusion (extracellular to periplasm) (GTHRDtex)
   Reduced glutathione [extracellular space] <-> Reduced glutathione [periplasm]
   Genes: GBIGEBHN_00655 or GBIGEBHN_00834 or GBIGEBHN_01073
   MetaNetX MNXR100449

153. GTP transport via diffusion (extracellular to periplasm) (GTPtex)
   GTP [extracellular space] <-> GTP [periplasm]
   Genes: GBIGEBHN_00655 or GBIGEBHN_00834 or GBIGEBHN_01073
   MetaNetX MNXR100462

154. Hydrogen peroxide transport via diffusion (external) (H2O2tex)
   Hydrogen peroxide [extracellular space] <-> Hydrogen peroxide [periplasm]
   Genes: GBIGEBHN_00655 or GBIGEBHN_00834 or GBIGEBHN_01073 (can also be spontaneous)
   MetaNetX MNXR98640

155. H2O transport via diffusion (extracellular to periplasm) (H2Otex)
   H2O [extracellular space] <-> H2O [periplasm]
   Genes: GBIGEBHN_00655 or GBIGEBHN_00834 or GBIGEBHN_01073 or GBIGEBHN_03053 or GBIGEBHN_03331 or GBIGEBHN_04211 (can also be spontaneous)
   Rhea 29667, 29668; MetaNetX MNXR98641

156. H2s transport via diffusion (extracellular to periplasm) (H2Stex)
   Hydrogen sulfide [extracellular space] <-> Hydrogen sulfide [periplasm]
   Genes: GBIGEBHN_00655 or GBIGEBHN_00834 or GBIGEBHN_01073
   MetaNetX MNXR100494

157. Hydrogen transport via diffusion (extracellular to periplasm) (H2tex)
   Hydrogen [extracellular space] <-> Hydrogen [periplasm]
   Genes: GBIGEBHN_00655 or GBIGEBHN_00834 or GBIGEBHN_01073 or GBIGEBHN_03331 or GBIGEBHN_04211
   MetaNetX MNXR100495

158. 3-hydroxycinnamic acid transport via diffusion (extracellular to periplasm) (HCINNMtex)
   3-hydroxycinnamic acid [extracellular space] <-> 3-hydroxycinnamic acid [periplasm]
   Genes: GBIGEBHN_00655 or GBIGEBHN_00834 or GBIGEBHN_01073
   MetaNetX MNXR100571

159. Mercury (Hg+2) transport via diffusion (extracellular to periplasm) (HG2tex)
   Mercury charged 2 [extracellular space] <-> Mercury charged 2 [periplasm]
   Genes: GBIGEBHN_00655 or GBIGEBHN_00834 or GBIGEBHN_01073
   Rhea 32815, 32816; MetaNetX MNXR100625

160. L-histidine transport via diffusion (extracellular to periplasm) (HIStex)
   L-Histidine [extracellular space] <-> L-Histidine [periplasm]
   Genes: GBIGEBHN_00655 or GBIGEBHN_00834 or GBIGEBHN_01073
   MetaNetX MNXR100649

161. L-homoserine transport via diffusion (extracellular to periplasm) (HOMtex)
   L-Homoserine [extracellular space] <-> L-Homoserine [periplasm]
   Genes: GBIGEBHN_00655 or GBIGEBHN_00834 or GBIGEBHN_01073
   MetaNetX MNXR100678

162. 3-(3-hydroxyphenyl)propionate transport via diffusion (extracellular to periplasm) (HPPPNtex)
   3-(3-hydroxy-phenyl)propionate [extracellular space] <-> 3-(3-hydroxy-phenyl)propionate [periplasm]
   Genes: GBIGEBHN_00655 or GBIGEBHN_00834 or GBIGEBHN_01073
   MetaNetX MNXR100697

163. Hexanoate transport via diffusion (extracellular to periplasm) (HXAtex)
   Hexanoate (n-C6:0) [extracellular space] <-> Hexanoate (n-C6:0) [periplasm]
   Genes: GBIGEBHN_00655 or GBIGEBHN_00834 or GBIGEBHN_01073
   MetaNetX MNXR100750

164. Hypoxanthine transport via diffusion (extracellular to periplasm) (HYXNtex)
   Hypoxanthine [extracellular space] <-> Hypoxanthine [periplasm]
   Genes: GBIGEBHN_00655 or GBIGEBHN_00834 or GBIGEBHN_01073 or GBIGEBHN_03331 or GBIGEBHN_04211
   MetaNetX MNXR100749

165. Proton transport via diffusion (extracellular to periplasm) (Htex)
   H+ [extracellular space] <-> H+ [periplasm]
   Genes: GBIGEBHN_00655 or GBIGEBHN_00834 or GBIGEBHN_01073 or GBIGEBHN_03331 or GBIGEBHN_04211
   Rhea 34979, 34980; MetaNetX MNXR100765

166. Citrate transport via diffusion extracellular to periplasm (ICITtex)
   Isocitrate [extracellular space] <-> Isocitrate [periplasm]
   Genes: GBIGEBHN_00655 or GBIGEBHN_00834
   MetaNetX MNXR100788

167. L-idonate transport via diffusion (extracellular to periplasm) (IDONtex)
   L-Idonate [extracellular space] <-> L-Idonate [periplasm]
   Genes: GBIGEBHN_00655 or GBIGEBHN_00834 or GBIGEBHN_01073
   MetaNetX MNXR100804

168. L-isoleucine transport via diffusion (extracellular to periplasm) (ILEtex)
   L-Isoleucine [extracellular space] <-> L-Isoleucine [periplasm]
   Genes: GBIGEBHN_00655 or GBIGEBHN_00834 or GBIGEBHN_01073 or GBIGEBHN_03331 or GBIGEBHN_04211
   MetaNetX MNXR100824

169. IMP transport via diffusion (extracellular to periplasm) (IMPtex)
   IMP [extracellular space] <-> IMP [periplasm]
   Genes: GBIGEBHN_00655 or GBIGEBHN_00834 or GBIGEBHN_01073
   MetaNetX MNXR100831

170. Indole transport via diffusion (extracellular to periplasm) (INDOLEtex)
   Indole [extracellular space] <-> Indole [periplasm]
   Genes: GBIGEBHN_00655 or GBIGEBHN_00834 or GBIGEBHN_01073
   MetaNetX MNXR100836

171. Inositol transport via diffusion (extracellular to periplasm) (INSTtex)
   Myo-Inositol [extracellular space] <-> Myo-Inositol [periplasm]
   Genes: GBIGEBHN_00655 or GBIGEBHN_00834 or GBIGEBHN_01073
   Rhea 32867, 32868; MetaNetX MNXR100848

172. Isethionate transport via diffusion (extracellular to periplasm) (ISETACtex)
   Isethionic acid [extracellular space] <-> Isethionic acid [periplasm]
   Genes: GBIGEBHN_00655 or GBIGEBHN_00834 or GBIGEBHN_01073 or GBIGEBHN_03331 or GBIGEBHN_04211
   MetaNetX MNXR100881

173. Potassium transport via diffusion (extracellular to periplasm) (Ktex)
   Potassium [extracellular space] <-> Potassium [periplasm]
   Genes: GBIGEBHN_00655 or GBIGEBHN_00834 or GBIGEBHN_01073 or GBIGEBHN_03331 or GBIGEBHN_04211
   Rhea 29463, 29464; MetaNetX MNXR100950

174. L-alanyl-D-glutamate transport via diffusion (extracellular to periplasm) (LALADGLUtex)
   L-alanine-D-glutamate [extracellular space] <-> L-alanine-D-glutamate [periplasm]
   Genes: GBIGEBHN_00655 or GBIGEBHN_00834 or GBIGEBHN_01073
   Rhea 35127, 35128; MetaNetX MNXR101003

175. L-alanyl-L-glutamate transport via diffusion (extracellular to periplasm) (LALALGLUtex)
   L-alanine-L-glutamate [extracellular space] <-> L-alanine-L-glutamate [periplasm]
   Genes: GBIGEBHN_00655 or GBIGEBHN_00834 or GBIGEBHN_01073
   Rhea 35135, 35136; MetaNetX MNXR101005

176. Lactose transport via diffusion (extracellular to periplasm) (LCTStex)
   Lactose [extracellular space] <-> Lactose [periplasm]
   Genes: GBIGEBHN_00655 or GBIGEBHN_00834 or GBIGEBHN_01073
   MetaNetX MNXR101027

177. L-leucine transport via diffusion (extracellular to periplasm) (LEUtex)
   L-Leucine [extracellular space] <-> L-Leucine [periplasm]
   Genes: GBIGEBHN_00655 or GBIGEBHN_00834 or GBIGEBHN_01073 or GBIGEBHN_03331 or GBIGEBHN_04211
   MetaNetX MNXR101057

178. Lipoate transport via diffusion (extracellular to periplasm) (LIPOtex)
   Lipoate [extracellular space] <-> Lipoate [periplasm]
   Genes: GBIGEBHN_00655 or GBIGEBHN_00834 or GBIGEBHN_01073
   Rhea 29755, 29756; MetaNetX MNXR101092

179. L-lysine transport via diffusion (extracellular to periplasm) (LYStex)
   L-Lysine [extracellular space] <-> L-Lysine [periplasm]
   Genes: GBIGEBHN_00561 or GBIGEBHN_00655 or GBIGEBHN_00834 or GBIGEBHN_01073 or GBIGEBHN_03331 or GBIGEBHN_04211
   MetaNetX MNXR101269

180. L-Lyxose transport via diffusion (extracellular to periplasm) (LYXtex)
   L-Lyxose [extracellular space] <-> L-Lyxose [periplasm]
   Genes: GBIGEBHN_00655 or GBIGEBHN_00834 or GBIGEBHN_01073
   MetaNetX MNXR101272

181. L-lactate transport via diffusion (extracellular to periplasm) (L_LACtex)
   L-Lactate [extracellular space] <-> L-Lactate [periplasm]
   Genes: GBIGEBHN_00655 or GBIGEBHN_00834 or GBIGEBHN_01073
   Rhea 34987, 34988; MetaNetX MNXR100999

182. D-Malate transport via diffusion (extracellular to periplasm) (MALDtex)
   D-Malate [extracellular space] <-> D-Malate [periplasm]
   Genes: GBIGEBHN_00655 or GBIGEBHN_00834 or GBIGEBHN_01073
   MetaNetX MNXR101341

183. Malate transport via diffusion (extracellular to periplasm) (MALtex)
   L-Malate [extracellular space] <-> L-Malate [periplasm]
   Genes: GBIGEBHN_00655 or GBIGEBHN_00834 or GBIGEBHN_01073
   MetaNetX MNXR101367

184. Mannose 6-phosphate transport via diffusion (extracellular to periplasm) (MAN6Ptex)
   D-Mannose 6-phosphate [extracellular space] <-> D-Mannose 6-phosphate [periplasm]
   Genes: GBIGEBHN_00655 or GBIGEBHN_00834 or GBIGEBHN_01073
   MetaNetX MNXR101385

185. 2-O-alpha-mannosyl-D-glycerate transport via diffusion (extracellular to periplasm) (MANGLYCtex)
   2(alpha-D-Mannosyl)-D-glycerate [extracellular space] <-> 2(alpha-D-Mannosyl)-D-glycerate [periplasm]
   Genes: GBIGEBHN_00655 or GBIGEBHN_00834 or GBIGEBHN_01073
   MetaNetX MNXR101395

186. D-mannose transport via diffusion (extracellular to periplasm) (MANtex)
   D-Mannose [extracellular space] <-> D-Mannose [periplasm]
   Genes: GBIGEBHN_00655 or GBIGEBHN_00834 or GBIGEBHN_01073
   MetaNetX MNXR101402

187. Melibiose transport via diffusion (extracellular to periplasm) (MELIBtex)
   Melibiose [extracellular space] <-> Melibiose [periplasm]
   Genes: GBIGEBHN_00655 or GBIGEBHN_00834 or GBIGEBHN_01073
   MetaNetX MNXR138589

188. Methanol transport via diffusion (extracellular to periplasm) (MEOHtex)
   Methanol [extracellular space] <-> Methanol [periplasm]
   Genes: GBIGEBHN_00655 or GBIGEBHN_00834 or GBIGEBHN_01073 or GBIGEBHN_03331 or GBIGEBHN_04211 (can also be spontaneous)
   Rhea 34871, 34872; MetaNetX MNXR101464

189. D-methionine transport via diffusion (extracellular to periplasm) (METDtex)
   D-Methionine [extracellular space] <-> D-Methionine [periplasm]
   Genes: GBIGEBHN_00655 or GBIGEBHN_00834 or GBIGEBHN_01073
   Rhea 34911, 34912; MetaNetX MNXR101473

190. L-methionine S-oxide diffusion (extracellular) (METSOX1tex)
   L-Methionine Sulfoxide [extracellular space] <-> L-Methionine Sulfoxide [periplasm]
   Genes: GBIGEBHN_00655 or GBIGEBHN_00834 or GBIGEBHN_01073
   MetaNetX MNXR101483

191. L-methionine R-oxide diffusion (extracellular) (METSOX2tex)
   L-methionine-R-sulfoxide [extracellular space] <-> L-methionine-R-sulfoxide [periplasm]
   Genes: GBIGEBHN_00655 or GBIGEBHN_00834 or GBIGEBHN_01073
   MetaNetX MNXR138593

192. L-methionine transport via diffusion (extracellular to periplasm) (METtex)
   L-Methionine [extracellular space] <-> L-Methionine [periplasm]
   Genes: GBIGEBHN_00655 or GBIGEBHN_00834 or GBIGEBHN_01073
   MetaNetX MNXR101493

193. Magnesium (Mg+2) transport via diffusion (extracellular to periplasm) (MG2tex)
   Magnesium [extracellular space] <-> Magnesium [periplasm]
   Genes: GBIGEBHN_00655 or GBIGEBHN_00834 or GBIGEBHN_01073 or GBIGEBHN_03331 or GBIGEBHN_04211
   Rhea 29827, 29828; MetaNetX MNXR101507

194. S-methyl-L-methionine transport via diffusion (extracellular to periplasm) (MMETtex)
   S-Methyl-L-methionine [extracellular space] <-> S-Methyl-L-methionine [periplasm]
   Genes: GBIGEBHN_00655 or GBIGEBHN_00834 or GBIGEBHN_01073
   MetaNetX MNXR101659

195. Mannitol transport via diffusion (extracellular to periplasm) (MNLtex)
   D-Mannitol [extracellular space] <-> D-Mannitol [periplasm]
   Genes: GBIGEBHN_00655 or GBIGEBHN_00834 or GBIGEBHN_01073
   MetaNetX MNXR101678

196. Manganese (Mn+2) transport via diffusion (extracellular to periplasm) (MNtex)
   Manganese [extracellular space] <-> Manganese [periplasm]
   Genes: GBIGEBHN_00655 or GBIGEBHN_00834 or GBIGEBHN_01073 or GBIGEBHN_03331 or GBIGEBHN_04211
   Rhea 28699, 28700; MetaNetX MNXR101670

197. Molybdate transport via diffusion (extracellular to periplasm) (MOBDtex)
   Molybdate [extracellular space] <-> Molybdate [periplasm]
   Genes: GBIGEBHN_00655 or GBIGEBHN_00834 or GBIGEBHN_01073 or GBIGEBHN_03331 or GBIGEBHN_04211
   Rhea 34907, 34908; MetaNetX MNXR101690

198. Methanesulfonate transport via diffusion (extracellular to periplasm) (MSO3tex)
   Methanesulfonate [extracellular space] <-> Methanesulfonate [periplasm]
   Genes: GBIGEBHN_00655 or GBIGEBHN_00834 or GBIGEBHN_01073 or GBIGEBHN_03331 or GBIGEBHN_04211
   MetaNetX MNXR101742

199. Nitrious oxide transport via diffusion (extracellular to periplasm) (N2Otex)
   Nitrous oxide [extracellular space] <-> Nitrous oxide [periplasm]
   Genes: GBIGEBHN_00655 or GBIGEBHN_00834 or GBIGEBHN_01073
   MetaNetX MNXR101797

200. Nicotinic acid transport via diffusion (extracellular to periplasm) (NACtex)
   Nicotinate [extracellular space] <-> Nicotinate [periplasm]
   Genes: GBIGEBHN_00655 or GBIGEBHN_00834 or GBIGEBHN_01073
   MetaNetX MNXR101808

201. Sodium transport via diffusion (extracellular to periplasm) (NAtex)
   Sodium [extracellular space] <-> Sodium [periplasm]
   Genes: GBIGEBHN_00655 or GBIGEBHN_00834 or GBIGEBHN_01073 or GBIGEBHN_03331 or GBIGEBHN_04211
   Rhea 34963, 34964; MetaNetX MNXR101804

202. Ammonia transport via diffusion (extracellular to periplasm) (NH4tex)
   Ammonium [extracellular space] <-> Ammonium [periplasm]
   Genes: GBIGEBHN_00655 or GBIGEBHN_00834 or GBIGEBHN_01073 or GBIGEBHN_03331 or GBIGEBHN_04211 (can also be spontaneous)
   Rhea 28747, 28748; MetaNetX MNXR101950

203. Nickel transport via diffusion (extracellular to periplasm) (NI2tex)
   Nickel [extracellular space] <-> Nickel [periplasm]
   Genes: GBIGEBHN_00655 or GBIGEBHN_00834 or GBIGEBHN_01073 or GBIGEBHN_03331 or GBIGEBHN_04211
   Rhea 29831, 29832; MetaNetX MNXR101958

204. NMN transport via diffusion (extracellular to periplasm) (NMNtex)
   NMN [extracellular space] <-> NMN [periplasm]
   Genes: GBIGEBHN_00655 or GBIGEBHN_00834 or GBIGEBHN_01073
   Rhea 28482, 28483; MetaNetX MNXR101972

205. Nitrite transport via diffusion (extracellular to periplasm) (NO2tex)
   Nitrite [extracellular space] <-> Nitrite [periplasm]
   Genes: GBIGEBHN_00655 or GBIGEBHN_00834 or GBIGEBHN_01073 or GBIGEBHN_03331 or GBIGEBHN_04211
   Rhea 28983, 28984; MetaNetX MNXR101912

206. Nitrate transport via diffusion (extracellular to periplasm) (NO3tex)
   Nitrate [extracellular space] <-> Nitrate [periplasm]
   Genes: GBIGEBHN_00655 or GBIGEBHN_00834 or GBIGEBHN_01073 or GBIGEBHN_03331 or GBIGEBHN_04211
   Rhea 34923, 34924; MetaNetX MNXR101992

207. Nitric oxide transport via diffusion (extracellular to periplasm) (NOtex)
   Nitric oxide [extracellular space] <-> Nitric oxide [periplasm]
   Genes: GBIGEBHN_00655 or GBIGEBHN_00834 or GBIGEBHN_01073
   MetaNetX MNXR101998

208. Superoxide anion transport via diffusion (extracellular to periplasm) (O2Stex)
   Superoxide anion [extracellular space] <-> Superoxide anion [periplasm]
   Genes: GBIGEBHN_00655 or GBIGEBHN_00834 or GBIGEBHN_01073
   MetaNetX MNXR102089

209. Oxygen transport via diffusion (extracellular to periplasm) (O2tex)
   O2 [extracellular space] <-> O2 [periplasm]
   Genes: GBIGEBHN_00655 or GBIGEBHN_00834 or GBIGEBHN_01073 (can also be spontaneous)
   MetaNetX MNXR102090

210. Oxaloacetate transport via diffusion extracellular to periplasm (OAAtex), EC 5.3.2.2
   Oxaloacetate [extracellular space] <-> Oxaloacetate [periplasm]
   Genes: GBIGEBHN_00655 or GBIGEBHN_00834
   MetaNetX MNXR102100

211. Octanoate transport via diffusion (extracellular to periplasm) (OCTAtex)
   Octanoate (n-C8:0) [extracellular space] <-> Octanoate (n-C8:0) [periplasm]
   Genes: GBIGEBHN_00655 or GBIGEBHN_00834 or GBIGEBHN_01073
   Rhea 29759, 29760; MetaNetX MNXR99126

212. Ornithine transport via diffusion (extracellular to periplasm) (ORNtex)
   Ornithine [extracellular space] <-> Ornithine [periplasm]
   Genes: GBIGEBHN_00655 or GBIGEBHN_00834 or GBIGEBHN_01073
   MetaNetX MNXR102223

213. Orotate transport via diffusion (extracellular to periplasm) (OROTtex)
   Orotate [extracellular space] <-> Orotate [periplasm]
   Genes: GBIGEBHN_00655 or GBIGEBHN_00834 or GBIGEBHN_01073
   MetaNetX MNXR102230

214. Phenethylacetaldehyde transport via diffusion (extracellular to periplasm) (PACALDtex)
   Phenylacetaldehyde [extracellular space] <-> Phenylacetaldehyde [periplasm]
   Genes: GBIGEBHN_00655 or GBIGEBHN_00834 or GBIGEBHN_01073
   MetaNetX MNXR102312

215. Phenethylamine transport via diffusion (extracellular to periplasm) (PEAMNtex)
   Phenethylamine [extracellular space] <-> Phenethylamine [periplasm]
   Genes: GBIGEBHN_00655 or GBIGEBHN_00834 or GBIGEBHN_01073
   Rhea 29743, 29744; MetaNetX MNXR102462

216. Phosphoenolpyruvate transport via diffusion extracellular to periplasm (PEPtex)
   Phosphoenolpyruvate [extracellular space] <-> Phosphoenolpyruvate [periplasm]
   Genes: GBIGEBHN_00655 or GBIGEBHN_00834
   MetaNetX MNXR102494

217. L-phenylalanine transport via diffusion (extracellular to periplasm) (PHEtex)
   L-Phenylalanine [extracellular space] <-> L-Phenylalanine [periplasm]
   Genes: GBIGEBHN_00655 or GBIGEBHN_00834 or GBIGEBHN_01073
   Rhea 27950, 27951; MetaNetX MNXR102637

218. Phosphate transport via diffusion (extracellular to periplasm) (PItex)
   Phosphate [extracellular space] <-> Phosphate [periplasm]
   Genes: GBIGEBHN_00655 or GBIGEBHN_00834 or GBIGEBHN_01073 or GBIGEBHN_03331 or GBIGEBHN_04211
   Rhea 32823, 32824; MetaNetX MNXR102871

219. Pantothenate transport via diffusion (extracellular to periplasm) (PNTOtex)
   (R)-Pantothenate [extracellular space] <-> (R)-Pantothenate [periplasm]
   Genes: GBIGEBHN_00655 or GBIGEBHN_00834 or GBIGEBHN_01073
   Rhea 34975, 34976; MetaNetX MNXR103051

220. Propanal transport via diffusion (extracellular to periplasm) (PPALtex)
   Propanal [extracellular space] <-> Propanal [periplasm]
   Genes: GBIGEBHN_00655 or GBIGEBHN_00834 or GBIGEBHN_01073
   MetaNetX MNXR103071

221. Propionate transport via diffusion (PPAtex)
   Propionate (n-C3:0) [extracellular space] <-> Propionate (n-C3:0) [periplasm]
   Genes: GBIGEBHN_00655 or GBIGEBHN_00834 or GBIGEBHN_01073 or GBIGEBHN_03331 or GBIGEBHN_04211
   MetaNetX MNXR103094

222. 3-phenylpropionate transport via diffusion (extracellular to periplasm) (PPPNtex)
   Phenylpropanoate [extracellular space] <-> Phenylpropanoate [periplasm]
   Genes: GBIGEBHN_00655 or GBIGEBHN_00834 or GBIGEBHN_01073
   Rhea 29747, 29748; MetaNetX MNXR103136

223. Phosphonate transport via diffusion (extracellular to periplasm) (PPTtex)
   Phosphonate [extracellular space] <-> Phosphonate [periplasm]
   Genes: GBIGEBHN_00655 or GBIGEBHN_00834 or GBIGEBHN_01073
   MetaNetX MNXR103151

224. L-Prolinylglycine transport via diffusion (extracellular to periplasm) (PROGLYtex)
   L-Prolinylglycine [extracellular space] <-> L-Prolinylglycine [periplasm]
   Genes: GBIGEBHN_00655 or GBIGEBHN_00834 or GBIGEBHN_01073
   MetaNetX MNXR103191

225. L-proline transport via diffusion (extracellular to periplasm) (PROtex)
   L-Proline [extracellular space] <-> L-Proline [periplasm]
   Genes: GBIGEBHN_00655 or GBIGEBHN_00834 or GBIGEBHN_01073
   MetaNetX MNXR103213

226. Psicoselysine transporter via diffusion (extracellular) (PSCLYStex)
   Psicoselysine [extracellular space] <-> Psicoselysine [periplasm]
   Genes: GBIGEBHN_00655 or GBIGEBHN_00834 or GBIGEBHN_01073
   Rhea 28450, 28451; MetaNetX MNXR103228

227. Phospho-L-serine transport via diffusion (extracellular to periplasm) (PSERtex)
   O-Phospho-L-serine [extracellular space] <-> O-Phospho-L-serine [periplasm]
   Genes: GBIGEBHN_00655 or GBIGEBHN_00834 or GBIGEBHN_01073
   MetaNetX MNXR103246

228. Pseudouridine transport via diffusion (extracellular to periplasm) (PSURItex)
   Pseudouridine [extracellular space] <-> Pseudouridine [periplasm]
   Genes: GBIGEBHN_00655 or GBIGEBHN_00834 or GBIGEBHN_01073

229. Putrescine transport via diffusion (extracellular to periplasm) (PTRCtex)
   Putrescine [extracellular space] <-> Putrescine [periplasm]
   Genes: GBIGEBHN_00655 or GBIGEBHN_00834 or GBIGEBHN_01073
   MetaNetX MNXR103339

230. Pyridoxamine transport via diffusion (extracellular) (PYDAMtex)
   Pyridoxamine [extracellular space] <-> Pyridoxamine [periplasm]
   Genes: GBIGEBHN_00655 or GBIGEBHN_00834 or GBIGEBHN_01073
   Rhea 28466, 28467; MetaNetX MNXR103358

231. Pyridoxine transport via diffusion (extracellular) (PYDXNtex)
   Pyridoxine [extracellular space] <-> Pyridoxine [periplasm]
   Genes: GBIGEBHN_00655 or GBIGEBHN_00834 or GBIGEBHN_01073
   Rhea 28470, 28471; MetaNetX MNXR103364

232. Pyridoxal transport via diffusion (extracellular) (PYDXtex)
   Pyridoxal [extracellular space] <-> Pyridoxal [periplasm]
   Genes: GBIGEBHN_00655 or GBIGEBHN_00834 or GBIGEBHN_01073
   Rhea 28462, 28463; MetaNetX MNXR103370

233. Pyruvate transport via diffusion (extracellular to periplasm) (PYRtex)
   Pyruvate [extracellular space] <-> Pyruvate [periplasm]
   Genes: GBIGEBHN_00655 or GBIGEBHN_00834 or GBIGEBHN_01073 or GBIGEBHN_03331 or GBIGEBHN_04211
   MetaNetX MNXR103384

234. Quinate transport via diffusion (extracellular to periplasm) (QUIN2tex)
   Quinate [extracellular space] <-> Quinate [periplasm]
   Genes: GBIGEBHN_00655 or GBIGEBHN_00834 or GBIGEBHN_01073 or GBIGEBHN_03409
   Rhea 35195, 35196; MetaNetX MNXR103397

235. Ribose 5-phosphate transport via diffusion (extracellular to periplasm) (R5Ptex)
   Alpha-D-Ribose 5-phosphate [extracellular space] <-> Alpha-D-Ribose 5-phosphate [periplasm]
   Genes: GBIGEBHN_00655 or GBIGEBHN_00834 or GBIGEBHN_01073
   MetaNetX MNXR103411

236. Raffinose transport transport via diffusion extracellular to periplasm (RAFFtex)
   Raffinose [extracellular space] <-> Raffinose [periplasm]
   Genes: GBIGEBHN_00655 or GBIGEBHN_00834 or GBIGEBHN_01073
   MetaNetX MNXR103418

237. Ribose transport via diffusion (extracellular to periplasm) (RIBtex)
   D-Ribose [extracellular space] <-> D-Ribose [periplasm]
   Genes: GBIGEBHN_00655 or GBIGEBHN_00834 or GBIGEBHN_01073
   MetaNetX MNXR104036

238. L-rhamnose transport via diffusion (extracellular to periplasm) (RMNtex)
   L-Rhamnose [extracellular space] <-> L-Rhamnose [periplasm]
   Genes: GBIGEBHN_00655 or GBIGEBHN_00834 or GBIGEBHN_01073
   Rhea 34995, 34996; MetaNetX MNXR104042

239. Salmochelin SX via diffusion extracellular to periplasm (SALCHSXtex)
   Salmochelin-SX [extracellular space] <-> Salmochelin-SX [periplasm]
   Genes: GBIGEBHN_00655 or GBIGEBHN_00834
   MetaNetX MNXR104262

240. D-sorbitol transport via diffusion (extracellular to periplasm) (SBTtex)
   D-Sorbitol [extracellular space] <-> D-Sorbitol [periplasm]
   Genes: GBIGEBHN_00655 or GBIGEBHN_00834 or GBIGEBHN_01073
   MetaNetX MNXR104288

241. Selenate transport via diffusion (extracellular to periplasm) (SELtex)
   Selenate [extracellular space] <-> Selenate [periplasm]
   Genes: GBIGEBHN_00655 or GBIGEBHN_00834 or GBIGEBHN_01073
   Rhea 34887, 34888; MetaNetX MNXR104327

242. L-serine transport via diffusion (extracellular to periplasm) (SERtex)
   L-Serine [extracellular space] <-> L-Serine [periplasm]
   Genes: GBIGEBHN_00655 or GBIGEBHN_00834 or GBIGEBHN_01073
   Rhea 35031, 35032; MetaNetX MNXR104354

243. Shikimate transport via diffusion (extracellular to periplasm) (SKMtex)
   Shikimate [extracellular space] <-> Shikimate [periplasm]
   Genes: GBIGEBHN_00655 or GBIGEBHN_00834 or GBIGEBHN_01073
   MetaNetX MNXR104394

244. Selenite transport via diffusion (extracellular to periplasm) (SLNTtex)
   Selenite [extracellular space] <-> Selenite [periplasm]
   Genes: GBIGEBHN_00655 or GBIGEBHN_00834 or GBIGEBHN_01073
   Rhea 34891, 34892; MetaNetX MNXR104325

245. Sulfite transport via diffusion (extracellular to periplasm) (SO3tex)
   Sulfite [extracellular space] <-> Sulfite [periplasm]
   Genes: GBIGEBHN_00655 or GBIGEBHN_00834 or GBIGEBHN_01073 or GBIGEBHN_03331 or GBIGEBHN_04211
   MetaNetX MNXR104460

246. Sulfate transport via diffusion (extracellular to periplasm) (SO4tex)
   Sulfate [extracellular space] <-> Sulfate [periplasm]
   Genes: GBIGEBHN_00655 or GBIGEBHN_00834 or GBIGEBHN_01073 or GBIGEBHN_03331 or GBIGEBHN_04211
   Rhea 34983, 34984; MetaNetX MNXR104469

247. Spermidine transport via diffusion (extracellular to periplasm) (SPMDtex)
   Spermidine [extracellular space] <-> Spermidine [periplasm]
   Genes: GBIGEBHN_00655 or GBIGEBHN_00834 or GBIGEBHN_01073
   Rhea 35039, 35040; MetaNetX MNXR104495

248. Succinate transport via diffusion (extracellular to periplasm) (SUCCtex)
   Succinate [extracellular space] <-> Succinate [periplasm]
   Genes: GBIGEBHN_00655 or GBIGEBHN_00834 or GBIGEBHN_01073
   MetaNetX MNXR104619

249. Sucrose transport transport via diffusion (extracellular to periplasm) (SUCRtex)
   Sucrose [extracellular space] <-> Sucrose [periplasm]
   Genes: GBIGEBHN_00655 or GBIGEBHN_00834 or GBIGEBHN_01073
   MetaNetX MNXR104641

250. Sulfoaceate transport via diffusion (extracellular to periplasm) (SULFACtex)
   Sulfoacetate [extracellular space] <-> Sulfoacetate [periplasm]
   Genes: GBIGEBHN_00655 or GBIGEBHN_00834 or GBIGEBHN_01073 or GBIGEBHN_03331 or GBIGEBHN_04211
   MetaNetX MNXR104646

251. D Tagatose transport via diffusion extracellular to periplasm (TAGtex)
   D-Tagatose [extracellular space] <-> D-Tagatose [periplasm]
   Genes: GBIGEBHN_00655 or GBIGEBHN_00834
   MetaNetX MNXR104707

252. D-tartrate transport via diffusion (extracellular to periplasm) (TARTRDtex)
   D-tartrate [extracellular space] <-> D-tartrate [periplasm]
   Genes: GBIGEBHN_00655 or GBIGEBHN_00834 or GBIGEBHN_01073
   Rhea 35199, 35200; MetaNetX MNXR104722

253. Tartrate transport via diffusion (extracellular to periplasm) (TARTRtex)
   L-tartrate [extracellular space] <-> L-tartrate [periplasm]
   Genes: GBIGEBHN_00655 or GBIGEBHN_00834 or GBIGEBHN_01073
   MetaNetX MNXR104724

254. Taurine transport via diffusion (extracellular to periplasm) (TAURtex)
   Taurine [extracellular space] <-> Taurine [periplasm]
   Genes: GBIGEBHN_00655 or GBIGEBHN_00834 or GBIGEBHN_01073 or GBIGEBHN_03331 or GBIGEBHN_04211
   MetaNetX MNXR104733

255. Thiocyanate transport via diffusion (extracellular to periplasm) (TCYNTtex)
   Thiocyanate [extracellular space] <-> Thiocyanate [periplasm]
   Genes: GBIGEBHN_00655 or GBIGEBHN_00834 or GBIGEBHN_01073
   MetaNetX MNXR104749

256. Tetrathionate transport via diffusion extracellular to periplasm (TETtex)
   Tetrathionate [extracellular space] <-> Tetrathionate [periplasm]
   Genes: GBIGEBHN_00655 or GBIGEBHN_00834
   MetaNetX MNXR104796

257. Thymidine transport via diffusion (extracellular to periplasm) (THMDtex)
   Thymidine [extracellular space] <-> Thymidine [periplasm]
   Genes: GBIGEBHN_00655 or GBIGEBHN_00834 or GBIGEBHN_01073
   MetaNetX MNXR104821

258. Thiamine transport via diffusion (extracellular to periplasm) (THMtex)
   Thiamin [extracellular space] <-> Thiamin [periplasm]
   Genes: GBIGEBHN_00655 or GBIGEBHN_00834 or GBIGEBHN_01073
   MetaNetX MNXR131128

259. Phospho-L-threonine transport via diffusion (extracellular to periplasm) (THRPtex)
   L-Threonine O-3-phosphate [extracellular space] <-> L-Threonine O-3-phosphate [periplasm]
   Genes: GBIGEBHN_00655 or GBIGEBHN_00834 or GBIGEBHN_01073
   MetaNetX MNXR104845

260. L-threonine transport via diffusion (extracellular to periplasm) (THRtex)
   L-Threonine [extracellular space] <-> L-Threonine [periplasm]
   Genes: GBIGEBHN_00655 or GBIGEBHN_00834 or GBIGEBHN_01073
   Rhea 35019, 35020; MetaNetX MNXR104852

261. Thymine transport via diffusion (extracellular to periplasm) (THYMtex)
   Thymine [extracellular space] <-> Thymine [periplasm]
   Genes: GBIGEBHN_00655 or GBIGEBHN_00834 or GBIGEBHN_01073
   MetaNetX MNXR104853

262. Trimethylamine N-oxide transport via diffusion (extracellular to periplasm) (TMAOtex)
   Trimethylamine N-oxide [extracellular space] <-> Trimethylamine N-oxide [periplasm]
   Genes: GBIGEBHN_00655 or GBIGEBHN_00834 or GBIGEBHN_01073
   MetaNetX MNXR104882

263. Trimethylamine transport via diffusion (extracellular to periplasm) (TMAtex)
   Trimethylamine [extracellular space] <-> Trimethylamine [periplasm]
   Genes: GBIGEBHN_00655 or GBIGEBHN_00834 or GBIGEBHN_01073
   MetaNetX MNXR104884

264. Trehalose transport via diffusion (extracellular to periplasm) (TREtex)
   Trehalose [extracellular space] <-> Trehalose [periplasm]
   Genes: GBIGEBHN_00655 or GBIGEBHN_00834 or GBIGEBHN_01073
   Rhea 17629, 17630; MetaNetX MNXR104933

265. L-tryptophan transport via diffusion (extracellular to periplasm) (TRPtex)
   L-Tryptophan [extracellular space] <-> L-Tryptophan [periplasm]
   Genes: GBIGEBHN_00655 or GBIGEBHN_00834 or GBIGEBHN_01073
   MetaNetX MNXR104949

266. Thiosulfate transport via diffusion (extracellular to periplasm) (TSULtex)
   Thiosulfate [extracellular space] <-> Thiosulfate [periplasm]
   Genes: GBIGEBHN_00655 or GBIGEBHN_00834 or GBIGEBHN_01073 or GBIGEBHN_03331 or GBIGEBHN_04211
   Rhea 32807, 32808; MetaNetX MNXR104966

267. Tetracycline transport via diffusion (extracellular to periplasm) (TTRCYCtex)
   Tetracycline [extracellular space] <-> Tetracycline [periplasm]
   Genes: GBIGEBHN_00655 or GBIGEBHN_00834 or GBIGEBHN_01073
   Rhea 35239, 35240; MetaNetX MNXR104976

268. Tyramine transport via diffusion (extracellular to periplasm) (TYMtex)
   Tyramine [extracellular space] <-> Tyramine [periplasm]
   Genes: GBIGEBHN_00655 or GBIGEBHN_00834 or GBIGEBHN_01073
   MetaNetX MNXR104985

269. Phopho-L-tyrosine transport via diffusion (extracellular to periplasm) (TYRPtex)
   Phosphotyrosine [extracellular space] <-> Phosphotyrosine [periplasm]
   Genes: GBIGEBHN_00655 or GBIGEBHN_00834 or GBIGEBHN_01073
   MetaNetX MNXR104999

270. L-tyrosine transport via diffusion (extracellular to periplasm) (TYRtex)
   L-Tyrosine [extracellular space] <-> L-Tyrosine [periplasm]
   Genes: GBIGEBHN_00655 or GBIGEBHN_00834 or GBIGEBHN_01073
   MetaNetX MNXR105002

271. UDP-N-acetyl-D-glucosamine transport via diffusion (extracellular to periplasm) (UACGAMtex)
   UDP-N-acetyl-D-glucosamine [extracellular space] <-> UDP-N-acetyl-D-glucosamine [periplasm]
   Genes: GBIGEBHN_00655 or GBIGEBHN_00834 or GBIGEBHN_01073
   MetaNetX MNXR105021

272. UDP-N-acetyl-D-galactosamine transport via diffusion (extracellular to periplasm) (UDPACGALtex)
   UDP-N-acetyl-D-galactosamine [extracellular space] <-> UDP-N-acetyl-D-galactosamine [periplasm]
   Genes: GBIGEBHN_00655 or GBIGEBHN_00834 or GBIGEBHN_01073
   MetaNetX MNXR105046

273. UDPgalactose transport via diffusion (extracellular to periplasm) (UDPGALtex)
   UDPgalactose [extracellular space] <-> UDPgalactose [periplasm]
   Genes: GBIGEBHN_00655 or GBIGEBHN_00834 or GBIGEBHN_01073
   MetaNetX MNXR105061

274. UDP-D-glucuronate transport via diffusion (extracellular to periplasm) (UDPGLCURtex)
   UDP-D-glucuronate [extracellular space] <-> UDP-D-glucuronate [periplasm]
   Genes: GBIGEBHN_00655 or GBIGEBHN_00834 or GBIGEBHN_01073
   MetaNetX MNXR105066

275. UDPglucose transport via diffusion (extracellular to periplasm) (UDPGtex)
   UDPglucose [extracellular space] <-> UDPglucose [periplasm]
   Genes: GBIGEBHN_00655 or GBIGEBHN_00834 or GBIGEBHN_01073
   MetaNetX MNXR143086

276. UMP transport via diffusion (extracellular to periplasm) (UMPtex)
   UMP [extracellular space] <-> UMP [periplasm]
   Genes: GBIGEBHN_00655 or GBIGEBHN_00834 or GBIGEBHN_01073
   Rhea 27926, 27927; MetaNetX MNXR105127

277. Uric acid transport (URATEtex)
   Urate [extracellular space] <-> Urate [periplasm]
   Genes: GBIGEBHN_00655 or GBIGEBHN_00834 or GBIGEBHN_01073

278. Uracil transport via diffusion (extracellular to periplasm) (URAtex)
   Uracil [extracellular space] <-> Uracil [periplasm]
   Genes: GBIGEBHN_00655 or GBIGEBHN_00834 or GBIGEBHN_01073
   Rhea 27318, 27319; MetaNetX MNXR105147

279. Urea transport via diffusion (extracellular to periplasm) (UREAtex)
   Urea [extracellular space] <-> Urea [periplasm]
   Genes: GBIGEBHN_00655 or GBIGEBHN_00834 or GBIGEBHN_01073
   Rhea 32799, 32800; MetaNetX MNXR105156

280. L-valine transport via diffusion (extracellular to periplasm) (VALtex)
   L-Valine [extracellular space] <-> L-Valine [periplasm]
   Genes: GBIGEBHN_00655 or GBIGEBHN_00834 or GBIGEBHN_01073 or GBIGEBHN_03331 or GBIGEBHN_04211
   Rhea 29703, 29704; MetaNetX MNXR105190

281. Xanthine transport via diffusion (extracellular to periplasm) (XANtex)
   Xanthine [extracellular space] <-> Xanthine [periplasm]
   Genes: GBIGEBHN_00655 or GBIGEBHN_00834 or GBIGEBHN_01073
   MetaNetX MNXR105226

282. XMP transport via diffusion (extracellular to periplasm) (XMPtex)
   Xanthosine 5'-phosphate [extracellular space] <-> Xanthosine 5'-phosphate [periplasm]
   Genes: GBIGEBHN_00655 or GBIGEBHN_00834 or GBIGEBHN_01073
   MetaNetX MNXR105231

283. Xanthosine transport via diffusion (extracellular to periplasm) (XTSNtex)
   Xanthosine [extracellular space] <-> Xanthosine [periplasm]
   Genes: GBIGEBHN_00655 or GBIGEBHN_00834 or GBIGEBHN_01073
   MetaNetX MNXR105247

284. L-xylulose transport via diffusion (extracellular to periplasm) (XYLUtex)
   L-Xylulose [extracellular space] <-> L-Xylulose [periplasm]
   Genes: GBIGEBHN_00655 or GBIGEBHN_00834 or GBIGEBHN_01073
   MetaNetX MNXR138931

285. D-xylose transport via diffusion (extracellular to periplasm) (XYLtex)
   D-Xylose [extracellular space] <-> D-Xylose [periplasm]
   Genes: GBIGEBHN_00655 or GBIGEBHN_00834 or GBIGEBHN_01073
   MetaNetX MNXR105270

286. Zinc (Zn+2) transport via diffusion (extracellular to periplasm) (Zn2tex)
   Zinc [extracellular space] <-> Zinc [periplasm]
   Genes: GBIGEBHN_00655 or GBIGEBHN_00834 or GBIGEBHN_01073 or GBIGEBHN_03331 or GBIGEBHN_04211
   Rhea 29351, 29352; MetaNetX MNXR105280